Cardiolipin Biosynthesis CL(10:0/18:2(9Z,11Z)/i-19:0/i-22:0) (SMP0178834)

Organism: Homo sapiens
Category: Metabolic

Description
Cardiolipin (CL) is an important component of the inner mitochondrial membrane where it constitutes about 20% of the total lipid composition. It is essential for the optimal function of numerous enzymes that are involved in mitochondrial energy metabolism (Wikipedia). Cardiolipin biosynthesis occurs mainly in the mitochondria, but there also exists an alternative synthesis route for CDP-diacylglycerol that takes place in the endoplasmic reticulum. This second route may supplement this pathway. All membrane-localized enzymes are coloured dark green in the image. First, dihydroxyacetone phosphate (or glycerone phosphate) from glycolysis is used by the cytosolic enzyme glycerol-3-phosphate dehydrogenase [NAD(+)] to synthesize sn-glycerol 3-phosphate. Second, the mitochondrial outer membrane enzyme glycerol-3-phosphate acyltransferase esterifies an acyl-group to the sn-1 position of sn-glycerol 3-phosphate to form 1-acyl-sn-glycerol 3-phosphate (lysophosphatidic acid or LPA). Third, the enzyme 1-acyl-sn-glycerol-3-phosphate acyltransferase converts LPA into phosphatidic acid (PA or 1,2-diacyl-sn-glycerol 3-phosphate) by esterifying an acyl-group to the sn-2 position of the glycerol backbone. PA is then transferred to the inner mitochondrial membrane to continue cardiolipin synthesis. Fourth, magnesium-dependent phosphatidate cytidylyltransferase catalyzes the conversion of PA into CDP-diacylglycerol. Fifth, CDP-diacylglycerol--glycerol-3-phosphate 3-phosphatidyltransferase synthesizes phosphatidylglycerophosphate (PGP). Sixth, phosphatidylglycerophosphatase and protein-tyrosine phosphatase dephosphorylates PGP to form phosphatidylglycerol (PG). Last, cardiolipin synthase catalyzes the synthesis of cardiolipin by transferring a phosphatidyl group from a second CDP-diacylglycerol to PG. It requires a divalent metal cation cofactor.

Reactions among these elements
1. Dihydroxyacetone phosphate + NADH => Glycerol 3-phosphate + NAD; enzyme: Glycerol-3-phosphate dehydrogenase [NAD(+)], cytoplasmic (GPD1)
2. Decanoyl-CoA + Glycerol 3-phosphate => Coenzyme A + LysoPA(10:0/0:0); enzyme: Glycerol-3-phosphate acyltransferase (GPAM), glycerol-3-phosphate acyltransferase

Proteins
Glycerol-3-phosphate dehydrogenase [NAD(+)], cytoplasmic (GPD1, P21695); 1-Acyl-sn-glycerol-3-phosphate acyltransferase epsilon (AGPAT5, Q9NUQ2); Phosphatidate cytidylyltransferase 2 (CDS2, O95674); CDP-diacylglycerol--glycerol-3-phosphate 3-phosphatidyltransferase, mitochondrial (PGS1, Q32NB8); Phosphatidylglycerophosphatase and protein-tyrosine phosphatase 1 (PTPMT1, Q8WUK0); Cardiolipin synthase (CRLS1, Q9UJA2); Glycerol-3-phosphate acyltransferase

Genes in the diagram
GPAM

Metabolites
(9Z,11Z)-Octadecadienoyl-CoA; CDP-DG(i-19:0/i-22:0); Coenzyme A; Cytidine monophosphate; Cytidine triphosphate; Decanoyl-CoA; Dihydroxyacetone phosphate; Glycerol 3-phosphate; Hydrogen Ion; LysoPA(10:0/0:0); NAD; NADH; PG(16:0/16:0); Phosphate; Pyrophosphate; Water

References
PMID 16678169, PMID 21173190, PMID 22409430, PMID 16460752, PMID 24549054, PMID 7772607, PMID 14702039, PMID 17974005